Reactions with no subsystem in an organism or community that the file does not name
Subsystem of athaliana (AuReMe/aureme_docker), a genome-scale metabolic model of an organism or community that the file does not name. It holds 1 reaction and 1 gene.

1. glycine decarboxylase, EC 2.1.2.10
   Glycine_m + Tetrahydrofolate + NAD+ <=> 5,10-Methylenetetrahydrofolate + NH3_m + CO2_m + NADH + H+_m  (mitochondrion)
   Genes: O65396_AT1G11860 Closed in the default model.